nicotine biosynthesis in Fusobacterium mortiferum ATCC 9817
Subsystem of Generated by homology with MetaCyc database (JunGeng/Microbiota-D3), a genome-scale metabolic model of Fusobacterium mortiferum ATCC 9817. It holds 3 reactions and 3 genes.

1. L-aspartate oxidase, EC 1.4.3.16
   L-aspartate + oxygen -> hydrogen peroxide + 2-iminosuccinate + H+  (system)
   Genes: WP_040493622.1

2. quinolinate synthase, EC 2.5.1.72
   glycerone phosphate + 2-iminosuccinate -> phosphate + quinolinate + 2 H2O  (system)
   Genes: nadA

3. quinolinate phosphoribosyl transferase (decarboxylating);quinolinate phosphoribosyltransferase (decarboxylating);nicotinate-nucleotide pyrophosphorylase, EC 2.4.2.19
   2 H+ + 5-phospho-alpha-D-ribose 1-diphosphate + quinolinate -> CO2 + beta-nicotinate D-ribonucleotide + diphosphate  (system)
   Genes: nadC

Genes: WP_040493622.1, nadC, nadA